AB141P03_SEED_model (joshamilton/Hamilton_acI_2017): Cysteine and methionine metabolism
Organism: an organism or community that the file does not name
12 reactions and 11 genes.
The model file names no subsystems; reactions are grouped by the subsystem or pathway that their identifiers have in BiGG, VMH, KEGG or MetaCyc, so a group may be only a fragment of its pathway.

reaction | equation | compartment | EC | gene rule | PMID
rxn00143_c0: S-Adenosyl-L-homocysteine homocysteinylribohydrolase | H2O + S-Adenosyl-homocysteine <-> Adenine + S-Ribosylhomocysteine | cytosol_0 | 3.2.2.9 | AB141P03_CDS_961 and AB141P03_CDS_961 | -
rxn01021_c0: Methylthioadenosine methylthioribohydrolase | 5-Methylthioadenosine + H2O <-> 5-Methylthio-D-ribose + Adenine | cytosol_0 | 3.2.2.16 | AB141P03_CDS_961 and AB141P03_CDS_961 | -
rxn01303_c0: Acetyl-CoA:L-homoserine O-acetyltransferase | L-Homoserine + Acetyl-CoA -> O-Acetyl-L-homoserine + CoA | cytosol_0 | 2.3.1.31 | AB141P03_CDS_1261 or AB141P03_CDS_1242 | -
rxn06078_c0: O-Acetyl-L-homoserine acetate-lyase (adding methanethiol) | O-Acetyl-L-homoserine + H2S2O3 + trdrd -> trdox + Homocysteine + Sulfite + Acetate | cytosol_0 | 2.5.1.49 | AB141P03_CDS_1241 | -
rxn02302_c0: O-Acetyl-L-homoserine succinate-lyase (adding cysteine) | O-Acetyl-L-homoserine + L-Cysteine <-> Cystathionine + Acetate | cytosol_0 | 4.2.99.9 | AB141P03_CDS_852 or AB141P03_CDS_770 | -
rxn00693_c0: 5-Methyltetrahydrofolate:L-homocysteine S-methyltransferase | 5-Methyltetrahydrofolate + Homocysteine <-> L-Methionine + Tetrahydrofolate | cytosol_0 | 2.1.1.14 | AB141P03_CDS_903 | -
rxn00126_c0: ATP:L-methione S-adenosyltransferase | L-Methionine + ATP + H2O -> Phosphate + S-Adenosyl-L-methionine + PPi | cytosol_0 | 2.5.1.6 | AB141P03_CDS_925 | -
rxn06077_c0: L-methionine:oxidized-thioredoxin S-oxidoreductase | trdox + L-Methionine + H2O <-> L-Methionine S-oxide + trdrd | cytosol_0 | 1.8.4.13 | AB141P03_CDS_768 or AB141P03_CDS_854 | -
rxn00141_c0: S-Adenosyl-L-homocysteine hydrolase | H2O + S-Adenosyl-homocysteine <-> Adenosine + Homocysteine | cytosol_0 | 3.3.1.1 | AB141P03_CDS_1256 | -
rxn00952_c0: O-Acetyl-L-homoserine acetate-lyase (adding methanethiol) | O-Acetyl-L-homoserine + H2S -> H+ + Homocysteine + Acetate | cytosol_0 | 4.2.99.10 | AB141P03_CDS_1241 | -
rxn00740_c0: O-Succinyl-L-homoserine succinate-lyase (adding cysteine) | H2O + O-Succinyl-L-homoserine -> H+ + Succinate + NH3 + 2-Oxobutyrate | cytosol_0 | 2.5.1.48 | AB141P03_CDS_852 or AB141P03_CDS_770 | -
rxn05957_c0: O-Succinyl-L-homoserine succinate-lyase (adding cysteine) | H2S + O-Succinyl-L-homoserine -> H+ + Succinate + Homocysteine | cytosol_0 | 2.5.1.48 | AB141P03_CDS_1241 | -